Glyoxylate and dicarboxylate metabolism in Bacillus cereus (strain AH820) (part 5 of 10)
Subsystem of Path2Models BMID000000140499, a genome-scale metabolic model of Bacillus cereus (strain AH820). It holds 30 reactions and 5759 genes.
The model assigns no subsystems; reactions are grouped by the KEGG pathway of their KEGG reaction, so a group may be only a fragment of its pathway. Arrows are two-way because the pipeline did not curate directions.

(continued) or MetaCyc_GHSL_1396_MONOMER_2469 or MetaCyc_GHSL_1396_MONOMER_2470 or MetaCyc_GHSL_1396_MONOMER_2471 or MetaCyc_GHSL_1396_MONOMER_2472 or MetaCyc_GHSL_1396_MONOMER_2473 or MetaCyc_GHSL_1396_MONOMER_2474 or MetaCyc_GHSL_1396_MONOMER_2475 or MetaCyc_GHSL_1396_MONOMER_2476 or MetaCyc_GHSL_1396_MONOMER_2477 or MetaCyc_GHSL_1396_MONOMER_2478 or MetaCyc_GHSL_1396_MONOMER_2479 or MetaCyc_GHSL_1396_MONOMER_2480 or MetaCyc_GHSL_1396_MONOMER_2481 or MetaCyc_GHSL_1396_MONOMER_2482 or MetaCyc_GHSL_1396_MONOMER_2483 or MetaCyc_GHSL_1396_MONOMER_2484 or MetaCyc_GHSL_1396_MONOMER_2485 or MetaCyc_GHSL_1396_MONOMER_2486 or MetaCyc_GHSL_1396_MONOMER_2487 or MetaCyc_GHSL_1396_MONOMER_2488 or MetaCyc_GHSL_1396_MONOMER_2489 or MetaCyc_GHSL_1396_MONOMER_2490 or MetaCyc_GHSL_1396_MONOMER_2491 or MetaCyc_GHSL_1396_MONOMER_2492 or MetaCyc_GHSL_1396_MONOMER_2493 or MetaCyc_GHSL_1396_MONOMER_2494 or MetaCyc_GHSL_1396_MONOMER_2495 or MetaCyc_GHSL_1396_MONOMER_2496 or MetaCyc_GHSL_1396_MONOMER_2497 or MetaCyc_GHSL_1396_MONOMER_2498 or MetaCyc_GHSL_1396_MONOMER_2499 or MetaCyc_GHSL_1396_MONOMER_2500 or MetaCyc_GHSL_1396_MONOMER_2501 or MetaCyc_GHSL_1396_MONOMER_2502 or MetaCyc_GHSL_1396_MONOMER_2503 or MetaCyc_GHSL_1396_MONOMER_2504 or MetaCyc_GHSL_1396_MONOMER_2505 or MetaCyc_GHSL_1396_MONOMER_2506 or MetaCyc_GHSL_1396_MONOMER_2507 or MetaCyc_GHSL_1396_MONOMER_2508 or MetaCyc_GHSL_1396_MONOMER_2509 or MetaCyc_GHSL_1396_MONOMER_2510 or MetaCyc_GHSL_1396_MONOMER_2511 or MetaCyc_GHSL_1396_MONOMER_2512 or MetaCyc_GHSL_1396_MONOMER_2513 or MetaCyc_GHSL_1396_MONOMER_2514 or MetaCyc_GHSL_1396_MONOMER_2515 or MetaCyc_GHSL_1396_MONOMER_2516 or MetaCyc_GHSL_1396_MONOMER_2517 or MetaCyc_GHSL_1396_MONOMER_2518 or MetaCyc_GHSL_1396_MONOMER_2519 or MetaCyc_GHSL_1396_MONOMER_2520 or MetaCyc_GHSL_1396_MONOMER_2521 or MetaCyc_GHSL_1396_MONOMER_2522 or MetaCyc_GHSL_1396_MONOMER_2523 or MetaCyc_GHSL_1396_MONOMER_2524 or MetaCyc_GHSL_1396_MONOMER_2525 or MetaCyc_GHSL_1396_MONOMER_2526 or MetaCyc_GHSL_1396_MONOMER_2527 or MetaCyc_GHSL_1396_MONOMER_2528 or MetaCyc_GHSL_1396_MONOMER_2529 or MetaCyc_GHSL_1396_MONOMER_2530 or MetaCyc_GHSL_1396_MONOMER_2531 or MetaCyc_GHSL_1396_MONOMER_2532 or MetaCyc_GHSL_1396_MONOMER_2533 or MetaCyc_GHSL_1396_MONOMER_2534 or MetaCyc_GHSL_1396_MONOMER_2535 or MetaCyc_GHSL_1396_MONOMER_2536 or MetaCyc_GHSL_1396_MONOMER_2537 or MetaCyc_GHSL_1396_MONOMER_2538 or MetaCyc_GHSL_1396_MONOMER_2539 or MetaCyc_GHSL_1396_MONOMER_2540 or MetaCyc_GHSL_1396_MONOMER_2541 or MetaCyc_GHSL_1396_MONOMER_2542 or MetaCyc_GHSL_1396_MONOMER_2543 or MetaCyc_GHSL_1396_MONOMER_2544 or MetaCyc_GHSL_1396_MONOMER_2545 or MetaCyc_GHSL_1396_MONOMER_2546 or MetaCyc_GHSL_1396_MONOMER_2547 or MetaCyc_GHSL_1396_MONOMER_2548 or MetaCyc_GHSL_1396_MONOMER_2549 or MetaCyc_GHSL_1396_MONOMER_2550 or MetaCyc_GHSL_1396_MONOMER_2551 or MetaCyc_GHSL_1396_MONOMER_2552 or MetaCyc_GHSL_1396_MONOMER_2553 or MetaCyc_GHSL_1396_MONOMER_2554 or MetaCyc_GHSL_1396_MONOMER_2555 or MetaCyc_GHSL_1396_MONOMER_2556 or MetaCyc_GHSL_1396_MONOMER_2557 or MetaCyc_GHSL_1396_MONOMER_2558 or MetaCyc_GHSL_1396_MONOMER_2559 or MetaCyc_GHSL_1396_MONOMER_2560 or MetaCyc_GHSL_1396_MONOMER_2561 or MetaCyc_GHSL_1396_MONOMER_2562 or MetaCyc_GHSL_1396_MONOMER_2563 or MetaCyc_GHSL_1396_MONOMER_2564 or MetaCyc_GHSL_1396_MONOMER_2565 or MetaCyc_GHSL_1396_MONOMER_2566 or MetaCyc_GHSL_1396_MONOMER_2567 or MetaCyc_GHSL_1396_MONOMER_2568 or MetaCyc_GHSL_1396_MONOMER_2569 or MetaCyc_GHSL_1396_MONOMER_2570 or MetaCyc_GHSL_1396_MONOMER_2571 or MetaCyc_GHSL_1396_MONOMER_2572 or MetaCyc_GHSL_1396_MONOMER_2573 or MetaCyc_GHSL_1396_MONOMER_2574 or MetaCyc_GHSL_1396_MONOMER_2575 or MetaCyc_GHSL_1396_MONOMER_2576 or MetaCyc_GHSL_1396_MONOMER_2577 or MetaCyc_GHSL_1396_MONOMER_2578 or MetaCyc_GHSL_1396_MONOMER_2579 or MetaCyc_GHSL_1396_MONOMER_2580 or MetaCyc_GHSL_1396_MONOMER_2581 or MetaCyc_GHSL_1396_MONOMER_2582 or MetaCyc_GHSL_1396_MONOMER_2583 or MetaCyc_GHSL_1396_MONOMER_2584 or MetaCyc_GHSL_1396_MONOMER_2585 or MetaCyc_GHSL_1396_MONOMER_2586 or MetaCyc_GHSL_1396_MONOMER_2587 or MetaCyc_GHSL_1396_MONOMER_2588 or MetaCyc_GHSL_1396_MONOMER_2589 or MetaCyc_GHSL_1396_MONOMER_2590 or MetaCyc_GHSL_1396_MONOMER_2591 or MetaCyc_GHSL_1396_MONOMER_2592 or MetaCyc_GHSL_1396_MONOMER_2593 or MetaCyc_GHSL_1396_MONOMER_2594 or MetaCyc_GHSL_1396_MONOMER_2595 or MetaCyc_GHSL_1396_MONOMER_2596 or MetaCyc_GHSL_1396_MONOMER_2597 or MetaCyc_GHSL_1396_MONOMER_2598 or MetaCyc_GHSL_1396_MONOMER_2599 or MetaCyc_GHSL_1396_MONOMER_2600 or MetaCyc_GHSL_1396_MONOMER_2601 or MetaCyc_GHSL_1396_MONOMER_2602 or MetaCyc_GHSL_1396_MONOMER_2603 or MetaCyc_GHSL_1396_MONOMER_2604 or MetaCyc_GHSL_1396_MONOMER_2605 or MetaCyc_GHSL_1396_MONOMER_2606 or MetaCyc_GHSL_1396_MONOMER_2607 or MetaCyc_GHSL_1396_MONOMER_2608 or MetaCyc_GHSL_1396_MONOMER_2609 or MetaCyc_GHSL_1396_MONOMER_2610 or MetaCyc_GHSL_1396_MONOMER_2611 or MetaCyc_GHSL_1396_MONOMER_2612 or MetaCyc_GHSL_1396_MONOMER_2613 or MetaCyc_GHSL_1396_MONOMER_2614 or MetaCyc_GHSL_1396_MONOMER_2615 or MetaCyc_GHSL_1396_MONOMER_2616 or MetaCyc_GHSL_1396_MONOMER_2617 or MetaCyc_GHSL_1396_MONOMER_2618 or MetaCyc_GHSL_1396_MONOMER_2619 or MetaCyc_GHSL_1396_MONOMER_2620 or MetaCyc_GHSL_1396_MONOMER_2621 or MetaCyc_GHSL_1396_MONOMER_2622 or MetaCyc_GHSL_1396_MONOMER_2623 or MetaCyc_GHSL_1396_MONOMER_2624 or MetaCyc_GHSL_1396_MONOMER_2625 or MetaCyc_GHSL_1396_MONOMER_2626 or MetaCyc_GHSL_1396_MONOMER_2627 or MetaCyc_GHSL_1396_MONOMER_2628 or MetaCyc_GHSL_1396_MONOMER_2629 or MetaCyc_GHSL_1396_MONOMER_2630 or MetaCyc_GHSL_1396_MONOMER_2631 or MetaCyc_GHSL_1396_MONOMER_2632 or MetaCyc_GHSL_1396_MONOMER_2633 or MetaCyc_GHSL_1396_MONOMER_2634 or MetaCyc_GHSL_1396_MONOMER_2635 or MetaCyc_GHSL_1396_MONOMER_2636 or MetaCyc_GHSL_1396_MONOMER_2637 or MetaCyc_GHSL_1396_MONOMER_2638 or MetaCyc_GHSL_1396_MONOMER_2639 or MetaCyc_GHSL_1396_MONOMER_2640 or MetaCyc_GHSL_1396_MONOMER_2641 or MetaCyc_GHSL_1396_MONOMER_2642 or MetaCyc_GHSL_1396_MONOMER_2643 or MetaCyc_GHSL_1396_MONOMER_2644 or MetaCyc_GHSL_1396_MONOMER_2645 or MetaCyc_GHSL_1396_MONOMER_2646 or MetaCyc_GHSL_1396_MONOMER_2647 or MetaCyc_GHSL_1396_MONOMER_2648 or MetaCyc_GHSL_1396_MONOMER_2649 or MetaCyc_GHSL_1396_MONOMER_2650 or MetaCyc_GHSL_1396_MONOMER_2651 or MetaCyc_GHSL_1396_MONOMER_2652 or MetaCyc_GHSL_1396_MONOMER_2653 or MetaCyc_GHSL_1396_MONOMER_2654 or MetaCyc_GHSL_1396_MONOMER_2655 or MetaCyc_GHSL_1396_MONOMER_2656 or MetaCyc_GHSL_1396_MONOMER_2657 or MetaCyc_GHSL_1396_MONOMER_2658 or MetaCyc_GHSL_1396_MONOMER_2659 or MetaCyc_GHSL_1396_MONOMER_2660 or MetaCyc_GHSL_1396_MONOMER_2661 or MetaCyc_GHSL_1396_MONOMER_2662 or MetaCyc_GHSL_1396_MONOMER_2663 or MetaCyc_GHSL_1396_MONOMER_2664 or MetaCyc_GHSL_1396_MONOMER_2665 or MetaCyc_GHSL_1396_MONOMER_2666 or MetaCyc_GHSL_1396_MONOMER_2667 or MetaCyc_GHSL_1396_MONOMER_2668 or MetaCyc_GHSL_1396_MONOMER_2669 or MetaCyc_GHSL_1396_MONOMER_2670 or MetaCyc_GHSL_1396_MONOMER_2671 or MetaCyc_GHSL_1396_MONOMER_2672 or MetaCyc_GHSL_1396_MONOMER_2673 or MetaCyc_GHSL_1396_MONOMER_2674 or MetaCyc_GHSL_1396_MONOMER_2675 or MetaCyc_GHSL_1396_MONOMER_2676 or MetaCyc_GHSL_1396_MONOMER_2677 or MetaCyc_GHSL_1396_MONOMER_2678 or MetaCyc_GHSL_1396_MONOMER_2679 or MetaCyc_GHSL_1396_MONOMER_2680 or MetaCyc_GHSL_1396_MONOMER_2681 or MetaCyc_GHSL_1396_MONOMER_2682 or MetaCyc_GHSL_1396_MONOMER_2683 or MetaCyc_GHSL_1396_MONOMER_2684 or MetaCyc_GHSL_1396_MONOMER_2685 or MetaCyc_GHSL_1396_MONOMER_2686 or MetaCyc_GHSL_1396_MONOMER_2687 or MetaCyc_GHSL_1396_MONOMER_2688 or MetaCyc_GHSL_1396_MONOMER_2689 or MetaCyc_GHSL_1396_MONOMER_2690 or MetaCyc_GHSL_1396_MONOMER_2691 or MetaCyc_GHSL_1396_MONOMER_2692 or MetaCyc_GHSL_1396_MONOMER_2693 or MetaCyc_GHSL_1396_MONOMER_2694 or MetaCyc_GHSL_1396_MONOMER_2695 or MetaCyc_GHSL_1396_MONOMER_2696 or MetaCyc_GHSL_1396_MONOMER_2697 or MetaCyc_GHSL_1396_MONOMER_2698 or MetaCyc_GHSL_1396_MONOMER_2699 or MetaCyc_GHSL_1396_MONOMER_2700 or MetaCyc_GHSL_1396_MONOMER_2701 or MetaCyc_GHSL_1396_MONOMER_2702 or MetaCyc_GHSL_1396_MONOMER_2703 or MetaCyc_GHSL_1396_MONOMER_2704 or MetaCyc_GHSL_1396_MONOMER_2705 or MetaCyc_GHSL_1396_MONOMER_2706 or MetaCyc_GHSL_1396_MONOMER_2707 or MetaCyc_GHSL_1396_MONOMER_2708 or MetaCyc_GHSL_1396_MONOMER_2709 or MetaCyc_GHSL_1396_MONOMER_2710 or MetaCyc_GHSL_1396_MONOMER_2711 or MetaCyc_GHSL_1396_MONOMER_2712 or MetaCyc_GHSL_1396_MONOMER_2713 or MetaCyc_GHSL_1396_MONOMER_2714 or MetaCyc_GHSL_1396_MONOMER_2715 or MetaCyc_GHSL_1396_MONOMER_2716 or MetaCyc_GHSL_1396_MONOMER_2717 or MetaCyc_GHSL_1396_MONOMER_2718 or MetaCyc_GHSL_1396_MONOMER_2719 or MetaCyc_GHSL_1396_MONOMER_2720 or MetaCyc_GHSL_1396_MONOMER_2721 or MetaCyc_GHSL_1396_MONOMER_2722 or MetaCyc_GHSL_1396_MONOMER_2723 or MetaCyc_GHSL_1396_MONOMER_2724 or MetaCyc_GHSL_1396_MONOMER_2725 or MetaCyc_GHSL_1396_MONOMER_2726 or MetaCyc_GHSL_1396_MONOMER_2727 or MetaCyc_GHSL_1396_MONOMER_2728 or MetaCyc_GHSL_1396_MONOMER_2729 or MetaCyc_GHSL_1396_MONOMER_2730 or MetaCyc_GHSL_1396_MONOMER_2731 or MetaCyc_GHSL_1396_MONOMER_2732 or MetaCyc_GHSL_1396_MONOMER_2733 or MetaCyc_GHSL_1396_MONOMER_2734 or MetaCyc_GHSL_1396_MONOMER_2735 or MetaCyc_GHSL_1396_MONOMER_2736 or MetaCyc_GHSL_1396_MONOMER_2737 or MetaCyc_GHSL_1396_MONOMER_2738 or MetaCyc_GHSL_1396_MONOMER_2739 or MetaCyc_GHSL_1396_MONOMER_2740 or MetaCyc_GHSL_1396_MONOMER_2741 or MetaCyc_GHSL_1396_MONOMER_2742 or MetaCyc_GHSL_1396_MONOMER_2743 or MetaCyc_GHSL_1396_MONOMER_2744 or MetaCyc_GHSL_1396_MONOMER_2745 or MetaCyc_GHSL_1396_MONOMER_2746 or MetaCyc_GHSL_1396_MONOMER_2747 or MetaCyc_GHSL_1396_MONOMER_2748 or MetaCyc_GHSL_1396_MONOMER_2749 or MetaCyc_GHSL_1396_MONOMER_2750 or MetaCyc_GHSL_1396_MONOMER_2751 or MetaCyc_GHSL_1396_MONOMER_2752 or MetaCyc_GHSL_1396_MONOMER_2753 or MetaCyc_GHSL_1396_MONOMER_2754 or MetaCyc_GHSL_1396_MONOMER_2755 or MetaCyc_GHSL_1396_MONOMER_2756 or MetaCyc_GHSL_1396_MONOMER_2757 or MetaCyc_GHSL_1396_MONOMER_2758 or MetaCyc_GHSL_1396_MONOMER_2759 or MetaCyc_GHSL_1396_MONOMER_2760 or MetaCyc_GHSL_1396_MONOMER_2761 or MetaCyc_GHSL_1396_MONOMER_2762 or MetaCyc_GHSL_1396_MONOMER_2763 or MetaCyc_GHSL_1396_MONOMER_2764 or MetaCyc_GHSL_1396_MONOMER_2765 or MetaCyc_GHSL_1396_MONOMER_2766 or MetaCyc_GHSL_1396_MONOMER_2767 or MetaCyc_GHSL_1396_MONOMER_2768 or MetaCyc_GHSL_1396_MONOMER_2769 or MetaCyc_GHSL_1396_MONOMER_2770 or MetaCyc_GHSL_1396_MONOMER_2771 or MetaCyc_GHSL_1396_MONOMER_2772 or MetaCyc_GHSL_1396_MONOMER_2773 or MetaCyc_GHSL_1396_MONOMER_2774 or MetaCyc_GHSL_1396_MONOMER_2775 or MetaCyc_GHSL_1396_MONOMER_2776 or MetaCyc_GHSL_1396_MONOMER_2777 or MetaCyc_GHSL_1396_MONOMER_2778 or MetaCyc_GHSL_1396_MONOMER_2779 or MetaCyc_GHSL_1396_MONOMER_2780 or MetaCyc_GHSL_1396_MONOMER_2781 or MetaCyc_GHSL_1396_MONOMER_2782 or MetaCyc_GHSL_1396_MONOMER_2783 or MetaCyc_GHSL_1396_MONOMER_2784 or MetaCyc_GHSL_1396_MONOMER_2785 or MetaCyc_GHSL_1396_MONOMER_2786 or MetaCyc_GHSL_1396_MONOMER_2787 or MetaCyc_GHSL_1396_MONOMER_2788 or MetaCyc_GHSL_1396_MONOMER_2789 or MetaCyc_GHSL_1396_MONOMER_2790 or MetaCyc_GHSL_1396_MONOMER_2791 or MetaCyc_GHSL_1396_MONOMER_2792 or MetaCyc_GHSL_1396_MONOMER_2793 or MetaCyc_GHSL_1396_MONOMER_2794 or MetaCyc_GHSL_1396_MONOMER_2795 or MetaCyc_GHSL_1396_MONOMER_2796 or MetaCyc_GHSL_1396_MONOMER_2797 or MetaCyc_GHSL_1396_MONOMER_2798 or MetaCyc_GHSL_1396_MONOMER_2799 or MetaCyc_GHSL_1396_MONOMER_2800 or MetaCyc_GHSL_1396_MONOMER_2801 or MetaCyc_GHSL_1396_MONOMER_2802 or MetaCyc_GHSL_1396_MONOMER_2803 or MetaCyc_GHSL_1396_MONOMER_2804 or MetaCyc_GHSL_1396_MONOMER_2805 or MetaCyc_GHSL_1396_MONOMER_2806 or MetaCyc_GHSL_1396_MONOMER_2807 or MetaCyc_GHSL_1396_MONOMER_2808 or MetaCyc_GHSL_1396_MONOMER_2809 or MetaCyc_GHSL_1396_MONOMER_2810 or MetaCyc_GHSL_1396_MONOMER_2811 or MetaCyc_GHSL_1396_MONOMER_2812 or MetaCyc_GHSL_1396_MONOMER_2813 or MetaCyc_GHSL_1396_MONOMER_2814 or MetaCyc_GHSL_1396_MONOMER_2815 or MetaCyc_GHSL_1396_MONOMER_2816 or MetaCyc_GHSL_1396_MONOMER_2817 or MetaCyc_GHSL_1396_MONOMER_2818 or MetaCyc_GHSL_1396_MONOMER_2819 or MetaCyc_GHSL_1396_MONOMER_2820 or MetaCyc_GHSL_1396_MONOMER_2821 or MetaCyc_GHSL_1396_MONOMER_2822 or MetaCyc_GHSL_1396_MONOMER_2823 or MetaCyc_GHSL_1396_MONOMER_2824 or MetaCyc_GHSL_1396_MONOMER_2825 or MetaCyc_GHSL_1396_MONOMER_2826 or MetaCyc_GHSL_1396_MONOMER_2827 or MetaCyc_GHSL_1396_MONOMER_2828 or MetaCyc_GHSL_1396_MONOMER_2829 or MetaCyc_GHSL_1396_MONOMER_2830 or MetaCyc_GHSL_1396_MONOMER_2831 or MetaCyc_GHSL_1396_MONOMER_2832 or MetaCyc_GHSL_1396_MONOMER_2833 or MetaCyc_GHSL_1396_MONOMER_2834 or MetaCyc_GHSL_1396_MONOMER_2835 or MetaCyc_GHSL_1396_MONOMER_2836 or MetaCyc_GHSL_1396_MONOMER_2837 or MetaCyc_GHSL_1396_MONOMER_2838 or MetaCyc_GHSL_1396_MONOMER_2839 or MetaCyc_GHSL_1396_MONOMER_2840 or MetaCyc_GHSL_1396_MONOMER_2841 or MetaCyc_GHSL_1396_MONOMER_2842 or MetaCyc_GHSL_1396_MONOMER_2843 or MetaCyc_GHSL_1396_MONOMER_2844 or MetaCyc_GHSL_1396_MONOMER_2845 or MetaCyc_GHSL_1396_MONOMER_2846 or MetaCyc_GHSL_1396_MONOMER_2847 or MetaCyc_GHSL_1396_MONOMER_2848 or MetaCyc_GHSL_1396_MONOMER_2849 or MetaCyc_GHSL_1396_MONOMER_2850 or MetaCyc_GHSL_1396_MONOMER_2851 or MetaCyc_GHSL_1396_MONOMER_2852 or MetaCyc_GHSL_1396_MONOMER_2853 or MetaCyc_GHSL_1396_MONOMER_2854 or MetaCyc_GHSL_1396_MONOMER_2855 or MetaCyc_GHSL_1396_MONOMER_2856 or MetaCyc_GHSL_1396_MONOMER_2857 or MetaCyc_GHSL_1396_MONOMER_2858 or MetaCyc_GHSL_1396_MONOMER_2859 or MetaCyc_GHSL_1396_MONOMER_2860 or MetaCyc_GHSL_1396_MONOMER_2861 or MetaCyc_GHSL_1396_MONOMER_2862 or MetaCyc_GHSL_1396_MONOMER_2863 or MetaCyc_GHSL_1396_MONOMER_2864 or MetaCyc_GHSL_1396_MONOMER_2865 or MetaCyc_GHSL_1396_MONOMER_2866 or MetaCyc_GHSL_1396_MONOMER_2867 or MetaCyc_GHSL_1396_MONOMER_2868 or MetaCyc_GHSL_1396_MONOMER_2869 or MetaCyc_GHSL_1396_MONOMER_2870 or MetaCyc_GHSL_1396_MONOMER_2871 or MetaCyc_GHSL_1396_MONOMER_2872 or MetaCyc_GHSL_1396_MONOMER_2873 or MetaCyc_GHSL_1396_MONOMER_2874 or MetaCyc_GHSL_1396_MONOMER_2875 or MetaCyc_GHSL_1396_MONOMER_2876 or MetaCyc_GHSL_1396_MONOMER_2877 or MetaCyc_GHSL_1396_MONOMER_2878 or MetaCyc_GHSL_1396_MONOMER_2879 or MetaCyc_GHSL_1396_MONOMER_2880 or MetaCyc_GHSL_1396_MONOMER_2881 or MetaCyc_GHSL_1396_MONOMER_2882 or MetaCyc_GHSL_1396_MONOMER_2883 or MetaCyc_GHSL_1396_MONOMER_2884 or MetaCyc_GHSL_1396_MONOMER_2885 or MetaCyc_GHSL_1396_MONOMER_2886 or MetaCyc_GHSL_1396_MONOMER_2887 or MetaCyc_GHSL_1396_MONOMER_2888 or MetaCyc_GHSL_1396_MONOMER_2889 or MetaCyc_GHSL_1396_MONOMER_2890 or MetaCyc_GHSL_1396_MONOMER_2891 or MetaCyc_GHSL_1396_MONOMER_2892 or MetaCyc_GHSL_1396_MONOMER_2893 or MetaCyc_GHSL_1396_MONOMER_2894 or MetaCyc_GHSL_1396_MONOMER_2895 or MetaCyc_GHSL_1396_MONOMER_2896 or MetaCyc_GHSL_1396_MONOMER_2897 or MetaCyc_GHSL_1396_MONOMER_2898 or MetaCyc_GHSL_1396_MONOMER_2899 or MetaCyc_GHSL_1396_MONOMER_2900 or MetaCyc_GHSL_1396_MONOMER_2901 or MetaCyc_GHSL_1396_MONOMER_2902 or MetaCyc_GHSL_1396_MONOMER_2903 or MetaCyc_GHSL_1396_MONOMER_2904 or MetaCyc_GHSL_1396_MONOMER_2905 or MetaCyc_GHSL_1396_MONOMER_2906 or MetaCyc_GHSL_1396_MONOMER_2907 or MetaCyc_GHSL_1396_MONOMER_2908 or MetaCyc_GHSL_1396_MONOMER_2909 or MetaCyc_GHSL_1396_MONOMER_2910 or MetaCyc_GHSL_1396_MONOMER_2911 or MetaCyc_GHSL_1396_MONOMER_2912 or MetaCyc_GHSL_1396_MONOMER_2913 or MetaCyc_GHSL_1396_MONOMER_2914 or MetaCyc_GHSL_1396_MONOMER_2915 or MetaCyc_GHSL_1396_MONOMER_2916 or MetaCyc_GHSL_1396_MONOMER_2917 or MetaCyc_GHSL_1396_MONOMER_2918 or MetaCyc_GHSL_1396_MONOMER_2919 or MetaCyc_GHSL_1396_MONOMER_2920 or MetaCyc_GHSL_1396_MONOMER_2921 or MetaCyc_GHSL_1396_MONOMER_2922 or MetaCyc_GHSL_1396_MONOMER_2923 or MetaCyc_GHSL_1396_MONOMER_2924 or MetaCyc_GHSL_1396_MONOMER_2925 or MetaCyc_GHSL_1396_MONOMER_2926 or MetaCyc_GHSL_1396_MONOMER_2927 or MetaCyc_GHSL_1396_MONOMER_2928 or MetaCyc_GHSL_1396_MONOMER_2929 or MetaCyc_GHSL_1396_MONOMER_2930 or MetaCyc_GHSL_1396_MONOMER_2931 or MetaCyc_GHSL_1396_MONOMER_2932 or MetaCyc_GHSL_1396_MONOMER_2933 or MetaCyc_GHSL_1396_MONOMER_2934 or MetaCyc_GHSL_1396_MONOMER_2935 or MetaCyc_GHSL_1396_MONOMER_2936 or MetaCyc_GHSL_1396_MONOMER_2937 or MetaCyc_GHSL_1396_MONOMER_2938 or MetaCyc_GHSL_1396_MONOMER_2939 or MetaCyc_GHSL_1396_MONOMER_2940 or MetaCyc_GHSL_1396_MONOMER_2941 or MetaCyc_GHSL_1396_MONOMER_2942 or MetaCyc_GHSL_1396_MONOMER_2943 or MetaCyc_GHSL_1396_MONOMER_2944 or MetaCyc_GHSL_1396_MONOMER_2945 or MetaCyc_GHSL_1396_MONOMER_2946 or MetaCyc_GHSL_1396_MONOMER_2947 or MetaCyc_GHSL_1396_MONOMER_2948 or MetaCyc_GHSL_1396_MONOMER_2949 or MetaCyc_GHSL_1396_MONOMER_2950 or MetaCyc_GHSL_1396_MONOMER_2951 or MetaCyc_GHSL_1396_MONOMER_2952 or MetaCyc_GHSL_1396_MONOMER_2953 or MetaCyc_GHSL_1396_MONOMER_2954 or MetaCyc_GHSL_1396_MONOMER_2955 or MetaCyc_GHSL_1396_MONOMER_2956 or MetaCyc_GHSL_1396_MONOMER_2957 or MetaCyc_GHSL_1396_MONOMER_2958 or MetaCyc_GHSL_1396_MONOMER_2959 or MetaCyc_GHSL_1396_MONOMER_2960 or MetaCyc_GHSL_1396_MONOMER_2961 or MetaCyc_GHSL_1396_MONOMER_2962 or MetaCyc_GHSL_1396_MONOMER_2963 or MetaCyc_GHSL_1396_MONOMER_2964 or MetaCyc_GHSL_1396_MONOMER_2965 or MetaCyc_GHSL_1396_MONOMER_2966 or MetaCyc_GHSL_1396_MONOMER_2967 or MetaCyc_GHSL_1396_MONOMER_2968 or MetaCyc_GHSL_1396_MONOMER_2969 or MetaCyc_GHSL_1396_MONOMER_2970 or MetaCyc_GHSL_1396_MONOMER_2971 or MetaCyc_GHSL_1396_MONOMER_2972 or MetaCyc_GHSL_1396_MONOMER_2973 or MetaCyc_GHSL_1396_MONOMER_2974 or MetaCyc_GHSL_1396_MONOMER_2975 or MetaCyc_GHSL_1396_MONOMER_2976 or MetaCyc_GHSL_1396_MONOMER_2977 or MetaCyc_GHSL_1396_MONOMER_2978 or MetaCyc_GHSL_1396_MONOMER_2979 or MetaCyc_GHSL_1396_MONOMER_2980 or MetaCyc_GHSL_1396_MONOMER_2981 or MetaCyc_GHSL_1396_MONOMER_2982 or MetaCyc_GHSL_1396_MONOMER_2983 or MetaCyc_GHSL_1396_MONOMER_2984 or MetaCyc_GHSL_1396_MONOMER_2985 or MetaCyc_GHSL_1396_MONOMER_2986 or MetaCyc_GHSL_1396_MONOMER_2987 or MetaCyc_GHSL_1396_MONOMER_2988 or MetaCyc_GHSL_1396_MONOMER_2989 or MetaCyc_GHSL_1396_MONOMER_2990 or MetaCyc_GHSL_1396_MONOMER_2991 or MetaCyc_GHSL_1396_MONOMER_2992 or MetaCyc_GHSL_1396_MONOMER_2993 or MetaCyc_GHSL_1396_MONOMER_2994 or MetaCyc_GHSL_1396_MONOMER_2995 or MetaCyc_GHSL_1396_MONOMER_2996 or MetaCyc_GHSL_1396_MONOMER_2997 or MetaCyc_GHSL_1396_MONOMER_2998 or MetaCyc_GHSL_1396_MONOMER_2999 or MetaCyc_GHSL_1396_MONOMER_3000 or MetaCyc_GHSL_1396_MONOMER_3001 or MetaCyc_GHSL_1396_MONOMER_3002 or MetaCyc_GHSL_1396_MONOMER_3003 or MetaCyc_GHSL_1396_MONOMER_3004 or MetaCyc_GHSL_1396_MONOMER_3005 or MetaCyc_GHSL_1396_MONOMER_3006 or MetaCyc_GHSL_1396_MONOMER_3007 or MetaCyc_GHSL_1396_MONOMER_3008 or MetaCyc_GHSL_1396_MONOMER_3009 or MetaCyc_GHSL_1396_MONOMER_3010 or MetaCyc_GHSL_1396_MONOMER_3011 or MetaCyc_GHSL_1396_MONOMER_3012 or MetaCyc_GHSL_1396_MONOMER_3013 or MetaCyc_GHSL_1396_MONOMER_3014 or MetaCyc_GHSL_1396_MONOMER_3015 or MetaCyc_GHSL_1396_MONOMER_3016 or MetaCyc_GHSL_1396_MONOMER_3017 or MetaCyc_GHSL_1396_MONOMER_3018 or MetaCyc_GHSL_1396_MONOMER_3019 or MetaCyc_GHSL_1396_MONOMER_3020 or MetaCyc_GHSL_1396_MONOMER_3021 or MetaCyc_GHSL_1396_MONOMER_3022 or MetaCyc_GHSL_1396_MONOMER_3023 or MetaCyc_GHSL_1396_MONOMER_3024 or MetaCyc_GHSL_1396_MONOMER_3025 or MetaCyc_GHSL_1396_MONOMER_3026 or MetaCyc_GHSL_1396_MONOMER_3027 or MetaCyc_GHSL_1396_MONOMER_3028 or MetaCyc_GHSL_1396_MONOMER_3029 or MetaCyc_GHSL_1396_MONOMER_3030 or MetaCyc_GHSL_1396_MONOMER_3031 or MetaCyc_GHSL_1396_MONOMER_3032 or MetaCyc_GHSL_1396_MONOMER_3033 or MetaCyc_GHSL_1396_MONOMER_3034 or MetaCyc_GHSL_1396_MONOMER_3035 or MetaCyc_GHSL_1396_MONOMER_3036 or MetaCyc_GHSL_1396_MONOMER_3037 or MetaCyc_GHSL_1396_MONOMER_3038 or MetaCyc_GHSL_1396_MONOMER_3039 or MetaCyc_GHSL_1396_MONOMER_3040 or MetaCyc_GHSL_1396_MONOMER_3041 or MetaCyc_GHSL_1396_MONOMER_3042 or MetaCyc_GHSL_1396_MONOMER_3043 or MetaCyc_GHSL_1396_MONOMER_3044 or MetaCyc_GHSL_1396_MONOMER_3045 or MetaCyc_GHSL_1396_MONOMER_3046 or MetaCyc_GHSL_1396_MONOMER_3047 or MetaCyc_GHSL_1396_MONOMER_3048 or MetaCyc_GHSL_1396_MONOMER_3049 or MetaCyc_GHSL_1396_MONOMER_3050 or MetaCyc_GHSL_1396_MONOMER_3051 or MetaCyc_GHSL_1396_MONOMER_3052 or MetaCyc_GHSL_1396_MONOMER_3053 or MetaCyc_GHSL_1396_MONOMER_3054 or MetaCyc_GHSL_1396_MONOMER_3055